A KEGG organism pathway
Organism: Corynebacterium pseudokroppenstedtii (Prokaryotes > Bacteria > Actinomycetota > Corynebacterium)
Derived from the reference map by orthology, which does not show that the pathway is active here.
Only part of this genome's gene assignments is listed here.

Reactions:
* Sulfate => Adenylyl sulfate. ATP + Sulfate <=> Diphosphate + Adenylyl sulfate (R00529, EC 2.7.7.4). Catalysed by sulfate adenylyltransferase subunit 1: Q0N40_08610; sulfate adenylyltransferase subunit 2: cysD (Q0N40_08615).
* Hydrogen sulfide => L-Cysteine. O-Acetyl-L-serine + Hydrogen sulfide <=> L-Cysteine + Acetate (R00897, EC 2.5.1.47). Catalysed by cysteine synthase: cysK (Q0N40_02440).

Other genes on the map:
* Q0N40_08630: nitrite/sulfite reductase [K00392; EC 1.8.7.1]

The pathway described above: Sulfur cycle - Corynebacterium pseudokroppenstedtii
KEGG pathway cpsk01320
Class: Pathway map

Modules complete in this genome:
* Cysteine biosynthesis, serine => cysteine (M00021)
